Lactobacillus agilis strain UMNLA4 (Tjmoutinho/Lactobacillus): Folate biosynthesis
Organism: Ligilactobacillus agilis
4 reactions and 3 genes.
The model file names no subsystems; reactions are grouped by the subsystem or pathway that their identifiers have in BiGG, VMH, KEGG or MetaCyc, so a group may be only a fragment of its pathway.

reaction | equation | compartment | EC | gene rule | PMID
rxn02201_c: 2-amino-4-hydroxy-6-hydroxymethyl-7,8-dihydropteridine-diphosphate:4-aminobenzoate 2-amino-4-hydroxydihydropteridine-6-methenyltransferase | ABEE + 2-Amino-4-hydroxy-6-hydroxymethyl-7-8-dihydropteridinediphosphate → PPi + H+ + Dihydropteroate | cytosol | 2.5.1.15 | 1601_._18_._peg_._196 or 1601_._18_._peg_._197 | -
rxn02200_c: 2-amino-4-hydroxy-6-hydroxymethyl-7,8-dihydropteridine:4-aminobenzoate 2-amino-4-hydroxydihydropteridine-6-methenyltransferase | ABEE + 6-hydroxymethyl dihydropterin ⇌ H2O + Dihydropteroate | cytosol | 2.5.1.15 | 1601_._18_._peg_._196 or 1601_._18_._peg_._197 | -
rxn01603_c: 7,8-dihydropteroate:L-glutamate ligase (ADP-forming) | ATP + L-Glutamate + Dihydropteroate → ADP + Phosphate + H+ + Dihydrofolate | cytosol | 6.3.2.12, 6.3.2.17 | 1601_._18_._peg_._1164 and 1601_._18_._peg_._1164 | -
rxn00689_c: Tetrahydrofolate:L-glutamate gamma-ligase (ADP-forming) | ATP + L-Glutamate + Tetrahydrofolate → ADP + Phosphate + H+ + THF-L-glutamate | cytosol | 6.3.2.17 | 1601_._18_._peg_._1164 and 1601_._18_._peg_._1164 | -